1033741.6 (emmamglass/ProbioticsAndWomensHealth): Toluene degradation
Organism: Microvirga massiliensis
9 reactions and 14 genes.
The model file names no subsystems; reactions are grouped by the subsystem or pathway that their identifiers have in BiGG, VMH, KEGG or MetaCyc, so a group may be only a fragment of its pathway.
Identifiers like nfn:NFRAN_0591 are KEGG genes, often of other species, which seem to stand in for this genome's matching genes.

1. Dienelactone Hydrolase (rxn16084_c), EC 3.1.1.45
   2-Chloro-5-methyl-cis-dienelactone + H2O ⇌ 2-Chloro-5-methylmaleylacetate + H+  (cytosol)
   Genes: nfn:NFRAN_0591 or mico:GDR74_10580 or moc:BB934_10560 or xba:C7S18_18470 or aba:Acid345_1173 or nio:NITINOP_1987 or rta:Rta_03090

2. maleylacetate reductase (rxn16085_c), EC 1.3.1.32
   NADH + 2-Chloro-5-methylmaleylacetate ⇌ 5-Methylmaleylacetate + NAD + Cl-  (cytosol)
   Genes: moc:BB934_02280

3. maleylacetate reductase (rxn16086_c), EC 1.3.1.32
   NADH + H+ + 5-Methylmaleylacetate ⇌ 2-Methyl-3-oxoadipate + NAD  (cytosol)
   Genes: moc:BB934_02280

4. Dienelactone Hydrolase (rxn16082_c), EC 3.1.1.45
   3-Chloro-2-methylmaleylacetate + H+ → 3-Chloro-2-methyldienelactone + H2O  (cytosol)
   Genes: nfn:NFRAN_0591 or mico:GDR74_10580 or moc:BB934_10560 or xba:C7S18_18470 or aba:Acid345_1173 or nio:NITINOP_1987 or rta:Rta_03090

5. 4-Methylcatechol:oxygen 1,2-oxidoreductase(decyclizing) (rxn03611_c), EC 1.13.11.1
   4-Methylcatechol + O2 → 3-Methyl-cis,cis-muconate + 2 H+  (cytosol)
   Genes: bos:BSY19_2045

6. muconate cycloisomerase (rxn16091_c), EC 5.5.1.1
   H+ + 3-Methyl-cis,cis-muconate ⇌ 3-Methylmuconolactone  (cytosol)
   Genes: bos:BSY19_2047 or mno:Mnod_2373 or chel:AL346_09910

7. toluene, ferredoxin:oxygen oxidoreductase (rxn11959_c), EC 1.14.13.-, 1.14.15.-
   Phenylcarbinol + H2O + Oxidizedferredoxin ⇌ Toluol + O2 + 2 H+ + Reducedferredoxin  (cytosol)
   Genes: mno:Mnod_2710 or mno:Mnod_2709

8. Toluene,Nadph:Oxogen Oxidoreductase (3-Hydroxylating) (rxn02541_c), EC 1.14.13.-
   NADPH + O2 + H+ + Toluol → m-Cresol + H2O + NADP  (cytosol)
   Genes: mno:Mnod_2710 or mno:Mnod_2709

9. 4-Methylmuconolactone lyase (decyclizing) (rxn03612_c), EC 5.5.1.1, 5.5.1.7
   4-Methylmuconolactone → H+ + 3-Methyl-cis,cis-muconate  (cytosol)
   Genes: bos:BSY19_2047 or mno:Mnod_2373 or chel:AL346_09910